Model Exported from COBRA Toolbox (LucianaMartins26/DielModels): Biotin metabolism
Organism: an organism or community that the file does not name
15 reactions and 19 genes.
The model file names no subsystems; reactions are grouped by the subsystem or pathway that their identifiers have in BiGG, VMH, KEGG or MetaCyc, so a group may be only a fragment of its pathway.

1. 6-Carboxyhexanoyl-CoA:L-alanine C-carboxyhexanoyltransferase
   L_Alanine + 6_Carboxyhexanoyl_CoA ⇌ CO2 + CoA + 8_Amino_7_oxononanoate  (cytosol)
   Genes: 102588612

2. S-Adenosyl-L-methionine:8-amino-7-oxononanoate aminotransferase
   S_Adenosyl_L_methionine + 8_Amino_7_oxononanoate ⇌ 7,8_Diaminononanoate + S_Adenosyl_4_methylthio_2_oxobutanoate  (cytosol)
   Genes: 102579954

3. 7,8-Diaminononanoate:carbon-dioxide cyclo-ligase
   ATP + CO2 + 7,8_Diaminononanoate ⇌ ADP + Orthophosphate + Dethiobiotin  (cytosol)
   Genes: 102579954

4. dethiobiotin:sulfur sulfurtransferase
   2 H+ + 2 S_Adenosyl_L_methionine + Dethiobiotin + 2 e + Sulfur donor ⇌ 2 L_Methionine + Biotin + 2 5'_Deoxyadenosine  (cytosol)
   Genes: 102591782

5. Biotin:CoA ligase (AMP-forming)
   ATP + Biotin ⇌ Diphosphate + Biotinyl_5'_AMP  (cytosol)
   Genes: 102584525

6. Biotinyl-5'-AMP:apo-[carboxylase] ligase (AMP-forming)
   Biotinyl_5'_AMP + Apo ⇌ AMP + Holo  (cytosol)
   Genes: 102584525

7. RXN-11484
   L_Alanine + Pimeloyl_[acyl_carrier protein] ⇌ CO2 + 8_Amino_7_oxononanoate + Acyl_carrier protein  (cytosol)
   Genes: 102588612

8. malonyl-[acyl-carrier protein]-methyl-ester:malonyl-[acyl-carrier protein] C-acyltransferase
   Malonyl_[acyl_carrier protein] + Malonyl_[acp] methyl ester ⇌ CO2 + Acyl_carrier protein + 3_Ketoglutaryl_[acp] methyl ester  (cytosol)
   Genes: 102605843 and 102602484 and 102605602 and 102585413 and 102590505 and 102591472 and 102602451

9. 3-hydroxyglutaryl-[acp]-methyl-ester:NADP+ oxidoreductase
   H+ + NADPH + 3_Ketoglutaryl_[acp] methyl ester ⇌ NADP+ + 3_Hydroxyglutaryl_[acp] methyl ester  (cytosol)
   Genes: 102580300 and 102578766 and 102587664 and 102591367 and 102591690

10. 3-hydroxyglutaryl-[acp]-methyl-ester hydro-lyase
   3_Hydroxyglutaryl_[acp] methyl ester ⇌ H2O + Enoylglutaryl_[acp] methyl ester  (cytosol)
   Genes: 102585835

11. glutaryl-[acp]-methyl-ester:NADP+ oxidoreductase
   H+ + NADPH + Enoylglutaryl_[acp] methyl ester ⇌ NADP+ + Glutaryl_[acp] methyl ester  (cytosol)
   Genes: 102606380 and 102593496

12. glutaryl-[acp]-methyl-ester:malonyl-[acyl-carrier protein] C-acyltransferase (decarboxylating)
   Malonyl_[acyl_carrier protein] + Glutaryl_[acp] methyl ester ⇌ CO2 + Acyl_carrier protein + 3_Ketopimeloyl_[acp] methyl ester  (cytosol)
   Genes: 102605843 and 102602484 and 102605602 and 102585413 and 102590505 and 102591472 and 102602451

13. 3-hydroxypimeloyl-[acp]-methyl-ester:NADP+ oxidoreductase
   H+ + NADPH + 3_Ketopimeloyl_[acp] methyl ester ⇌ NADP+ + 3_Hydroxypimeloyl_[acp] methyl ester  (cytosol)
   Genes: 102580300 and 102578766 and 102587664 and 102591367 and 102591690

14. 3-hydroxypimeloyl-[acp]-methyl-ester hydro-lyase
   3_Hydroxypimeloyl_[acp] methyl ester ⇌ H2O + Enoylpimeloyl_[acp] methyl ester  (cytosol)
   Genes: 102585835

15. pimelyl-[acyl-carrier protein]-methyl-ester:NADP+ oxidoreductase
   H+ + NADPH + Enoylpimeloyl_[acp] methyl ester ⇌ NADP+ + Pimeloyl_[acyl_carrier protein] methyl ester  (cytosol)
   Genes: 102606380 and 102593496